bin1.mdl (vicru93/Community-scale-metabolic-modelling-in-AD): Valine, leucine and isoleucine degradation
Organism: an organism or community that the file does not name
3 reactions and 2 genes.
The model file names no subsystems; reactions are grouped by the subsystem or pathway that their identifiers have in BiGG, VMH, KEGG or MetaCyc, so a group may be only a fragment of its pathway.

1. L-Isoleucine:2-oxoglutarate aminotransferase, EC 2.6.1.42
   2-Oxoglutarate + L-Isoleucine <-> L-Glutamate + 3MOP  (cytosol)
   Genes: bin1_IDBA_re-assembly_contigs.fa_assembly.RAST.CDS.1577 and bin1_IDBA_re-assembly_contigs.fa_assembly.RAST.CDS.1577_mRNA

2. L-Valine:2-oxoglutarate aminotransferase, EC 2.6.1.42, 2.6.1.6
   2-Oxoglutarate + L-Valine <-> L-Glutamate + 3-Methyl-2-oxobutanoate  (cytosol)
   Genes: bin1_IDBA_re-assembly_contigs.fa_assembly.RAST.CDS.1577 and bin1_IDBA_re-assembly_contigs.fa_assembly.RAST.CDS.1577_mRNA

3. L-Leucine:2-oxoglutarate aminotransferase, EC 2.6.1.42, 2.6.1.6, 2.6.1.67
   2-Oxoglutarate + L-Leucine <-> L-Glutamate + 4MOP  (cytosol)
   Genes: bin1_IDBA_re-assembly_contigs.fa_assembly.RAST.CDS.1577 and bin1_IDBA_re-assembly_contigs.fa_assembly.RAST.CDS.1577_mRNA